One subsystem of MAGs_co_1366 (ParkinsonLab/ChickenGIT_modeling), a genome-scale metabolic model of an organism or community that the file does not name: 5 reactions and 2 genes.

1. alpha-D-Glucose 1-phosphate 1,6-phosphomutase, EC 5.4.2.2, 2.7.5.1
   Glucose-1-phosphate ⇌ D-glucose-6-phosphate  (cytosol)
   Genes: MAGs_co_1366_fna28_7906_6290

2. D-Ribose 1,5-phosphomutase, EC 5.4.2.2, 2.7.5.1
   Ribose 1-phosphate ⇌ ribose-5-phosphate  (cytosol)
   Genes: MAGs_co_1366_fna28_7906_6290 or MAGs_co_1366_fna36_9782_10969

3. alpha-D-Hexose 1-phosphate 1,6-phosphomutase, EC 5.4.2.2, 2.7.5.1
   alpha-D-Hexose 1-phosphate ⇌ alpha-D-Hexose 6-phosphate  (cytosol)
   Genes: MAGs_co_1366_fna28_7906_6290

4. alpha-D-glucose 1,6-phosphomutase, EC 5.4.2.2, 2.7.5.1
   Glucose-1-phosphate ⇌ beta-D-Glucose 6-phosphate  (cytosol)
   Genes: MAGs_co_1366_fna28_7906_6290

5. D-Ribose 1,5-phosphomutase, EC 5.4.2.2, 2.7.5.1
   Ribose 1-phosphate ⇌ alpha-D-Ribose 5-phosphate  (cytosol)
   Genes: MAGs_co_1366_fna28_7906_6290 or MAGs_co_1366_fna36_9782_10969

Subsystem: CDP-6-deoxy-D-gulose biosynthesis